One subsystem of Results_151012_ethanol_0.25_iMM904_NADcorrected_1127_FTHFLm_YPEtoh_g_m_n_c (tlawrence3/Tasmanian-Devil), a genome-scale metabolic model of Saccharomyces cerevisiae S288C: 25 reactions and 17 genes.
The model file names no subsystems; reactions are grouped by the subsystem or pathway that their identifiers have in BiGG, VMH, KEGG or MetaCyc, so a group may be only a fragment of its pathway.

reaction | equation | compartment | EC | gene rule | PMID
3 Methyl 2 oxobutanoate decarboxylase | 3 Methyl 2 oxobutanoate → 2_methylpropanal + CO2 | cytosol | 4.1.1.72 | PDC5 or PDC1 or (PDC6 and PDC6) | -
Aldehyde dehydrogenase  isobutyl alcohol  NAD | 2_methylpropanal → isobutyl_alcohol | cytosol | 1.1.1.1 | ADH4 or ADH5 or SFA1 or ADH1 or ADH2 | -
Alcohol Acetyltransferase  isobutyl alcohol | Acetyl_CoA + isobutyl_alcohol → Coenzyme_A + isobutyl_acetate | cytosol | - | ATF1 or ATF2 | -
Isobutyl acetate hydrolyzing esterase | isobutyl_acetate → Acetate + isobutyl_alcohol | cytosol | 3.1 | IAH1 | -
Aldehyde dehydrogenase  isobutyl alcohol  NADP | 2_methylpropanal → isobutyl_alcohol | cytosol | 1.1.1, 1.1.1.1, 1.1.1.21 | CSG2 or ADH6 | -
3 Methyl 2 oxopentanoate decarboxylase | S 3 Methyl 2 oxopentanoate → 2_methylbutyraldehyde + CO2 | cytosol | 4.1.1.72 | PDC1 or THI3 or PDC5 or PDC6 or ARO10 | -
Aldehyde dehydrogenase  2 methylbutanol  NAD | 2_methylbutyraldehyde → 2 methyl 1 butanol | cytosol | 1.1.1.1, 1.1.1.2 | ADH5 or ADH2 or SFA1 or ADH4 or ADH1 | -
Alcohol Acetyltransferase  2 methylbutanol | 2 methyl 1 butanol + Acetyl_CoA → 2 methylbutyl acetate + Coenzyme_A | cytosol | - | ATF1 or ATF2 | -
Aldehyde dehydrogenase  2 methylbutanol  NADP | 2_methylbutyraldehyde → 2 methyl 1 butanol | cytosol | 1.1.1.2, 1.1.1.21 | YPR1 or ADH6 or CSG2 | -
4 Methyl 2 oxopentanoate decarboxylase | 4 Methyl 2 oxopentanoate → 3_Methylbutanal + CO2 | cytosol | 4.1.1.1 | THI3 or ARO10 | -
Aldehyde dehydrogenase  isoamyl alcohol  NAD | 3_Methylbutanal → Isoamyl_alcohol | cytosol | 1.1.1.1, 1.1.1.265 | SFA1 or ADH4 or ADH2 or ADH1 or ADH5 | -
Alcohol Acetyltransferase  isoamyl alcohol | Acetyl_CoA + Isoamyl_alcohol → Coenzyme_A + isoamyl_acetate | cytosol | 2.3.1.84 | ATF1 or ATF2 | -
Isoamyl acetate hydrolyzing esterase | isoamyl_acetate → Acetate + Isoamyl_alcohol | cytosol | 3.1 | IAH1 | -
Aldehyde dehydrogenase  isoamyl alcohol  NADP | 3_Methylbutanal → Isoamyl_alcohol | cytosol | 1.1.1.265 | ADH6 or CSG2 | -
Aldehyde dehydrogenase  2 methylbutanol  NAD   mitochondrial | 2_methylbutyraldehyde → 2 methyl 1 butanol | mitochondrion | 1.1.1.1, 1.1.1.2 | ADH3 | -
Aldehyde dehydrogenase  isobutyl alcohol  NAD   mitochondrial | 2_methylpropanal → isobutyl_alcohol | mitochondrion | 1.1.1.1 | ADH3 | -
Aldehyde dehydrogenase  isoamyl alcohol  NAD   mitochondrial | 3_Methylbutanal → Isoamyl_alcohol | mitochondrion | 1.1.1.1, 1.1.1.265 | ADH3 | -
Aldehyde dehydrogenase  2 phenylethanol  NAD | Phenylacetaldehyde → 2_phenylethanol | cytosol | 1.1.1.1, 1.1.1.90 | ADH4 or ADH2 or SFA1 or ADH1 or ADH5 | -
Alcohol Acetyltransferase  Phenylethanol alcohol | 2_phenylethanol + Acetyl_CoA → Coenzyme_A + Phenethyl_acetate | cytosol | 2.3.1.224 | ATF1 or ATF2 | -
Aldehyde dehydrogenase  2 phenylethanol  NAD   mitochondrial | Phenylacetaldehyde → 2_phenylethanol | mitochondrion | 1.1.1.1, 1.1.1.90 | ADH3 | -
Aldehyde dehydrogenase  2 phenylethanol  NADP | Phenylacetaldehyde → 2_phenylethanol | cytosol | 1.1.1, 1.1.1.21 | ADH6 or CSG2 | -
Aldehyde dehydrogenase  tryptophol  NAD | Indole 3 acetaldehyde → Indole 3 ethanol | cytosol | 1.1.1.190 | ADH4 or SFA1 or ADH2 or ADH5 or ADH1 | -
Aldehyde dehydrogenase  tryptophol  NAD   mitochondrial | Indole 3 acetaldehyde → Indole 3 ethanol | mitochondrion | 1.1.1.190 | ADH3 | -
Ethyl acetate hydrolyzing esterase | Acetic_ester → Acetate + Ethanol | cytosol | - | IAH1 | -
Alcohol Acetyltransferase  ethanol | Acetyl_CoA + Ethanol → Acetic_ester + Coenzyme_A | cytosol | - | ATF1 or ATF2 | -

Genes: PDC5, PDC1, PDC6, THI3, ARO10, IAH1, ADH5, ADH2, SFA1, ADH4, ADH1, ADH3, YPR1, ADH6, CSG2, ATF1, ATF2

Subsystem: Complex Alcohol Metabolism